Cardiolipin Biosynthesis CL(i-12:0/a-13:0/i-18:0/i-20:0) (SMP0049674, PW050582)

Organism: Homo sapiens
Category: Disease

Description
Cardiolipin (CL) is an important component of the inner mitochondrial membrane where it constitutes about 20% of the total lipid composition. It is essential for the optimal function of numerous enzymes that are involved in mitochondrial energy metabolism. (Wikipedia) Cardiolipin biosynthesis occurs mainly in the mitochondria, but there also exists an alternative synthesis route for CDP-diacylglycerol that takes place in the endoplasmic reticulum. This second route may supplement this pathway. All membrane-localized enzymes are coloured dark green in the image. First, dihydroxyacetone phosphate (or glycerone phosphate) from glycolysis is used by the cytosolic enzyme glycerol-3-phosphate dehydrogenase [NAD(+)] to synthesize sn-glycerol 3-phosphate. Second, the mitochondrial outer membrane enzyme glycerol-3-phosphate acyltransferase esterifies an acyl-group to the sn-1 position of sn-glycerol 3-phosphate to form 1-acyl-sn-glycerol 3-phosphate (lysophosphatidic acid or LPA). Third, the enzyme 1-acyl-sn-glycerol-3-phosphate acyltransferase converts LPA into phosphatidic acid (PA or 1,2-diacyl-sn-glycerol 3-phosphate) by esterifying an acyl-group to the sn-2 position of the glycerol backbone. PA is then transferred to the inner mitochondrial membrane to continue cardiolipin synthesis. Fourth, magnesium-dependent phosphatidate cytidylyltransferase catalyzes the conversion of PA into CDP-diacylglycerol. Fifth, CDP-diacylglycerol--glycerol-3-phosphate 3-phosphatidyltransferase synthesizes phosphatidylglycerophosphate (PGP). Sixth, phosphatidylglycerophosphatase and protein-tyrosine phosphatase dephosphorylates PGP to form phosphatidylglycerol (PG). Last, cardiolipin synthase catalyzes the synthesis of cardiolipin by transferring a phosphatidyl group from a second CDP-diacylglycerol to PG. It requires a divalent metal cation cofactor. Newly synthesized cardiolipins undergo remodeling, a process carried out by the enzyme tafazzin. A mutated tafazzin gene disrupts this post-synthetic remodeling and causes Barth syndrome (BTHS), an X-linked human disease (PMID: 16973164). BTHS patients seem to lack acyl specificity and consequently, many potential cardiolipin species can exist (PMID: 16226238).

Reactions and transport
1. NADH + Dihydroxyacetone phosphate + Hydrogen Ion => NAD + Glycerol 3-phosphate; enzyme: Glycerol-3-phosphate dehydrogenase [NAD(+)], cytoplasmic (GPD1)
2. Isododecanoyl-CoA + Glycerol 3-phosphate => Coenzyme A + LPA(i-12:0/0:0); enzyme: Glycerol-3-phosphate acyltransferase 1, mitochondrial (GPAM)
3. LPA(i-12:0/0:0) + Anteisotridecanoyl-CoA => Coenzyme A + PA(i-12:0/a-13:0); enzyme: 1-acyl-sn-glycerol-3-phosphate acyltransferase epsilon (AGPAT5)
4. Cytidine triphosphate + PA(i-12:0/a-13:0) => CDP-DG(i-12:0/a-13:0) + Pyrophosphate; enzyme: Phosphatidate cytidylyltransferase 2 (CDS2); EC 2.7.7.41
5. CDP-DG(i-12:0/a-13:0) + Glycerol 3-phosphate => Cytidine monophosphate + PGP(i-12:0/a-13:0); enzyme: CDP-diacylglycerol--glycerol-3-phosphate 3-phosphatidyltransferase, mitochondrial (PGS1); EC 2.7.8.5
6. Water + PGP(i-12:0/a-13:0) => PG(i-12:0/a-13:0) + Phosphate; enzyme: Phosphatidylglycerophosphatase and protein-tyrosine phosphatase 1 (PTPMT1)
7. CDP-DG(i-18:0/i-20:0) + PG(i-12:0/a-13:0) => Cytidine monophosphate + CL(i-12:0/a-13:0/i-18:0/i-20:0); enzyme: Cardiolipin synthase (CRLS1)

Linked pathways
Glycolysis via Dihydroxyacetone phosphate

Proteins
Phosphatidate cytidylyltransferase 2 (CDS2, O95674); Cardiolipin synthase (CRLS1, Q9UJA2); CDP-diacylglycerol--glycerol-3-phosphate 3-phosphatidyltransferase, mitochondrial (PGS1, Q32NB8); Glycerol-3-phosphate acyltransferase 1, mitochondrial (GPAM, Q9HCL2); Glycerol-3-phosphate dehydrogenase [NAD(+)], cytoplasmic (GPD1, P21695); Phosphatidylglycerophosphatase and protein-tyrosine phosphatase 1 (PTPMT1, Q8WUK0); 1-acyl-sn-glycerol-3-phosphate acyltransferase epsilon (AGPAT5, Q9NUQ2)

Metabolites
Anteisotridecanoyl-CoA; CDP-DG(i-12:0/a-13:0); CDP-DG(i-18:0/i-20:0); CL(i-12:0/a-13:0/i-18:0/i-20:0); Coenzyme A; Cytidine monophosphate; Cytidine triphosphate; Dihydroxyacetone phosphate; Glycerol 3-phosphate; Hydrogen Ion; Isododecanoyl-CoA; LPA(i-12:0/0:0); NAD; NADH; PA(i-12:0/a-13:0); PG(i-12:0/a-13:0); PGP(i-12:0/a-13:0); Phosphate; Pyrophosphate; Water

References
PMID 16678169, PMID 21173190, PMID 22409430, PMID 18238778, PMID 16460752, PMID 24549054, PMID 7772607, PMID 14702039, PMID 17974005